Peptidoglycan biosynthesis in Levilactobacillus brevis ATCC 14869 = DSM 20054
Subsystem of Lactobacillus brevis ATCC 14869 = DSM 20054 (Tjmoutinho/Lactobacillus), a genome-scale metabolic model of Levilactobacillus brevis ATCC 14869 = DSM 20054. It holds 7 reactions and 4 genes.
The model file names no subsystems; reactions are grouped by the subsystem or pathway that their identifiers have in BiGG, VMH, KEGG or MetaCyc, so a group may be only a fragment of its pathway.

1. UDP-N-acetylmuramoyl-L-alanyl-D-glutamate:L-lysine gamma-ligase (ADP-forming) (rxn02009_c), EC 6.3.2.7
   ATP + L-Lysine + UDP-N-acetylmuramoyl-L-alanyl-D-glutamate ⇌ ADP + Phosphate + H+ + UDP-N-acetylmuramoyl-L-alanyl-D-glutamyl-L-lysine  (cytosol)
   Genes: 649758_._4_._peg_._623

2. Undecaprenyl-diphosphate phosphohydrolase (rxn03901_c), EC 3.6.1.27
   H2O + Bactoprenyl diphosphate → Phosphate + 2 H+ + Undecaprenylphosphate  (cytosol)

3. UDPMurAc(oyl-L-Ala-D-gamma-Glu-L-Lys-D-Ala-D-Ala):undecaprenyl-phosphate phospho-N-acetylmuramoyl-pentapeptide-transferase (rxn03903_c), EC 2.7.8.13
   Undecaprenylphosphate + UDPMurAc(oyl-L-Ala-D-gamma-Glu-L-Lys-D-Ala-D-Ala) ⇌ UMP + MurAc(oyl-L-Ala-D-gamma-Glu-L-Lys-D-Ala-D-Ala)-diphospho- undecaprenol  (cytosol)
   Genes: 649758_._4_._peg_._168

4. UDP-N-acetylmuramoyl-L-alanyl-gamma-D-glutamyl-meso-2,6-diaminopimeloyl-D-alanyl-D-alanine:undecaprenyl-phosphate phospho-N-acetylmuramoyl-pentapeptide-transferase (rxn03904_c), EC 2.7.8.13
   Undecaprenylphosphate + UDP-N-acetylmuramoyl-L-alanyl-D-glutamyl-6-carboxy-L-lysyl-D-alanyl- D-alanine ⇌ UMP + Undecaprenyl-diphospho-N-acetylmuramoyl-L-alanyl-D-glutamyl-meso-2-6-diaminopimeloyl-D-alanyl-D-alanine  (cytosol)
   Genes: 649758_._4_._peg_._168

5. UDP-N-acetyl-D-glucosamine:undecaprenyl-diphospho-N-acetylmuramoyl-L-alanyl-gamma-D-glutamyl-meso-2,6-diaminopimeloyl-D-alanyl-D-alanine 4-beta-N-acetylglucosaminlytransferase (rxn03408_c), EC 2.4.1.227
   UDP-N-acetylglucosamine + Undecaprenyl-diphospho-N-acetylmuramoyl-L-alanyl-D-glutamyl-meso-2-6-diaminopimeloyl-D-alanyl-D-alanine ⇌ UDP + Undecaprenyl-diphospho-N-acetylmuramoyl--N-acetylglucosamine-L-ala-D-glu-meso-2-6-diaminopimeloyl-D-ala-D-ala  (cytosol)
   Genes: 649758_._4_._peg_._170

6. UDP-N-acetyl-D-glucosamine:N-acetyl-alpha-D-muramyl(oyl-L-Ala-gamma-D-Glu-L-Lys-D-Ala-D-Ala)-diphosphoundecaprenol 4-beta-N-acetylglucosaminlytransferase (rxn03933_c), EC 2.4.1.227
   UDP-N-acetylglucosamine + MurAc(oyl-L-Ala-D-gamma-Glu-L-Lys-D-Ala-D-Ala)-diphospho- undecaprenol ⇌ UDP + Undecaprenyl-diphospho-N-acetylmuramoyl-(N-acetylglucosamine)-L-alanyl-gamma-D-glutamyl-L-lysyl-D-alanyl-D-alanine  (cytosol)
   Genes: 649758_._4_._peg_._170

7. Undecaprenyl-diphospho-N-acetylmuramoyl-(N-acetylglucosamine)-L-alanyl-gamma-D-glutamyl-L-lysyl-D-alanyl-D-alanine:ammonia ligase (ADP-forming) (rxn03407_c), EC 6.3.5.-
   ATP + NH3 + Undecaprenyl-diphospho-N-acetylmuramoyl-(N-acetylglucosamine)-L-alanyl-gamma-D-glutamyl-L-lysyl-D-alanyl-D-alanine → ADP + Phosphate + H+ + Undecaprenyl-diphospho-N-acetylmuramoyl-(N-acetylglucosamine)-L-alanyl-D-isoglutaminyl-L-lysyl-D-alanyl-D-alanine  (cytosol)
   Genes: 649758_._4_._peg_._614

Genes: 649758_._4_._peg_._170, 649758_._4_._peg_._168, 649758_._4_._peg_._623, 649758_._4_._peg_._614